Peptidoglycan biosynthesis in Pluralibacter gergoviae
Subsystem of 61647.65 (emmamglass/ProbioticsAndWomensHealth), a genome-scale metabolic model of Pluralibacter gergoviae. It holds 6 reactions and 12 genes.
The model file names no subsystems; reactions are grouped by the subsystem or pathway that their identifiers have in BiGG, VMH, KEGG or MetaCyc, so a group may be only a fragment of its pathway.
The model names genes by KEGG entries, such as psed:DM292_00360. These are probably homologs, not this organism's own genes.

1. Undecaprenyl-diphosphate phosphohydrolase, EC 3.6.1.27
   Bactoprenyl diphosphate + H2O → Phosphate + 2 H+ + Undecaprenylphosphate  (cytosol)
   Genes: psed:DM292_00360 or pge:LG71_20370 or cari:FNU76_10650 or pge:LG71_00365 or tmai:FVE67_06405

2. Udpmurac(Oyl-L-Ala-D-Gamma-Glu-L-Lys-D-Ala-D-Ala):Undecaprenyl-Phosphate Phospho-N-Acetylmuramoyl-Pentapeptide-Transferase, EC 2.7.8.13
   UDPMurAc(oyl-L-Ala-D-gamma-Glu-L-Lys-D-Ala-D-Ala) + Undecaprenylphosphate ⇌ MurAc(oyl-L-Ala-D-gamma-Glu-L-Lys-D-Ala-D-Ala)-diphospho- undecaprenol + UMP  (cytosol)
   Genes: pge:LG71_24650

3. Udp-N-Acetylmuramoyl-L-Alanyl-Gamma-D-Glutamyl-Meso-2,6-Diaminopimeloyl-D-Alanyl-D-Alanine:Undecaprenyl-Phosphate Phospho-N-Acetylmuramoyl-Pentapeptide-Transferase, EC 2.7.8.13
   Undecaprenylphosphate + UDP-N-acetylmuramoyl-L-alanyl-D-glutamyl-6-carboxy-L-lysyl-D-alanyl- D-alanine ⇌ UMP + Undecaprenyl-diphospho-N-acetylmuramoyl-L-alanyl-D-glutamyl-meso-2-6-diaminopimeloyl-D-alanyl-D-alanine  (cytosol)
   Genes: pge:LG71_24650

4. Udp-N-Acetyl-D-Glucosamine:Undecaprenyl-Diphospho-N-Acetylmuramoyl-L-Alanyl-Gamma-D-Glutamyl-Meso-2,6-Diaminopimeloyl-D-Alanyl-D-Alanine 4-Beta-N-Acetylglucosaminlytransferase, EC 2.4.1.227
   Undecaprenyl-diphospho-N-acetylmuramoyl-L-alanyl-D-glutamyl-meso-2-6-diaminopimeloyl-D-alanyl-D-alanine + UDP-N-acetylglucosamine ⇌ Undecaprenyl-diphospho-N-acetylmuramoyl--N-acetylglucosamine-L-ala-D-glu-meso-2-6-diaminopimeloyl-D-ala-D-ala + UDP  (cytosol)
   Genes: pge:LG71_24635 or lxy:O159_16300

5. Udp-N-Acetyl-D-Glucosamine:N-Acetyl-Alpha-D-Muramyl(Oyl-L-Ala-Gamma-D-Glu-L-Lys-D-Ala-D-Ala)-Diphosphoundecaprenol 4-Beta-N-Acetylglucosaminlytransferase, EC 2.4.1.227
   MurAc(oyl-L-Ala-D-gamma-Glu-L-Lys-D-Ala-D-Ala)-diphospho- undecaprenol + UDP-N-acetylglucosamine ⇌ Undecaprenyl-diphospho-N-acetylmuramoyl-(N-acetylglucosamine)-L-alanyl-gamma-D-glutamyl-L-lysyl-D-alanyl-D-alanine + UDP  (cytosol)
   Genes: pge:LG71_24635 or lxy:O159_16300

6. Udp-N-Acetylmuramoyl-L-Alanyl-D-Glutamyl-L-Lysine:Alanyl-D-Alanine Ligase (Adp-Forming), EC 6.3.2.10
   UDP-N-acetylmuramoyl-L-alanyl-D-glutamyl-L-lysine + ATP + Ala-Ala ⇌ UDP-N-acetylmuramoyl-L-alanyl-D-glutamyl-L-lysyl-D-alanyl-D-alanine + ADP + Phosphate + H+  (cytosol)
   Genes: pge:LG71_24655 or hmo:HM1_1592 or kim:G3T16_04170 or halk:CUU95_12670